One subsystem of EMBL GEMs Propionibacterium namnetense NTS 31307302, a genome-scale metabolic model of Propionibacterium namnetense NTS 31307302: 3 reactions and 1 gene.
The model file names no subsystems; reactions are grouped by the subsystem or pathway that their identifiers have in BiGG, VMH, KEGG or MetaCyc, so a group may be only a fragment of its pathway.

- H2O + NAD+ + 2-Hydroxy-5-carboxymethylmuconate-Semialdehyde → 2 H+ + NADH + 5-Carboxymethyl-2-hydroxymuconate in the cytosol. 4 carboxy 2 hydroxymuconate 6 semialdehyde dehydrogenase (EC 1.2.1.60), no gene assigned.
- 2-Hydroxyhepta-2-4-dienedioate ⇌ 2-Oxohept-3-ene-1,7-dioate in the cytosol. 2-hydroxyhepta-2,4-diene-1,7-dioate isomerase, encoded by WP_063811289.1.
- H2O + 2-Oxohept-3-ene-1,7-dioate → 2,4-Dihydroxyhept-2-enedioate in the cytosol. 2-oxo-hept-3-ene-1,7-dioate hydratase (EC 4.2.1.-), no gene assigned.

Subsystem: Tyrosine metabolism